Gut microbiome atlas model msp_0596: Pyruvate metabolism
Organism: Clostridiales bacterium UBA4696 (metagenomic species pangenome msp_0596)
15 reactions.
The model file names no subsystems; reactions are grouped by the subsystem or pathway that their identifiers have in BiGG, VMH, KEGG or MetaCyc, so a group may be only a fragment of its pathway.

1. (S)-Lactate:ferricytochrome-c 2-oxidoreductase (rxn00145), EC 1.1.2.3
   2 Cytochrome c3+ + L-Lactate → Pyruvate + 2 H+ + 2 Cytochrome c2+  (cytosol)

2. Acetyl-CoA:formate C-acetyltransferase (rxn00157), EC 2.3.1.54
   CoA + Pyruvate → Acetyl-CoA + Formate  (cytosol)

3. Acetyl-CoA:propanoate CoA-transferase (rxn00677), EC 2.8.3.1
   Acetyl-CoA + Propionate ⇌ Acetate + Propionyl-CoA  (cytosol)

4. (S)-Malate:NADP+ oxidoreductase(oxaloacetate-decarboxylating) (rxn00159), EC 1.1.1.38, 1.1.1.39, 1.1.1.40, 4.1.1.3
   NAD + L-Malate ⇌ NADH + CO2 + Pyruvate  (cytosol)

5. (S)-Malate:NADP+ oxidoreductase(oxaloacetate-decarboxylating) (rxn00161), EC 1.1.1.38, 1.1.1.39, 1.1.1.40, 4.1.1.3
   NADP + L-Malate ⇌ NADPH + CO2 + Pyruvate  (cytosol)

6. (R)-Lactate:NAD+ oxidoreductase (rxn00500), EC 1.1.1.28
   NADH + Pyruvate + H+ → NAD + D-Lactate  (cytosol)

7. ATP:pyruvate,orthophosphate phosphotransferase (rxn00151), EC 2.7.9.1
   PPi + AMP + Phosphoenolpyruvate → ATP + Phosphate + Pyruvate + H+  (cytosol)

8. Acetyl adenylate:CoA ligase (AMP-forming) (rxn00176), EC 6.2.1.1
   CoA + Acetyl adenylate → AMP + Acetyl-CoA  (cytosol)

9. Acetate:CoA ligase (AMP-forming) (rxn00226), EC 6.2.1.1
   PPi + Acetyl adenylate → ATP + Acetate + H+  (cytosol)

10. Acetyl phosphate phosphohydrolase (rxn00227), EC 3.6.1.7
   H2O + Acetylphosphate → Phosphate + Acetate + 2 H+  (cytosol)

11. (S)-Malate:(acceptor) oxidoreductase (rxn00935), EC 1.1.99.16
   FAD + L-Malate ⇌ Oxaloacetate + FADH2  (cytosol)

12. Oxaloacetate carboxy-lyase (rxn00162), EC 4.1.1.3
   Oxaloacetate + H+ → CO2 + Pyruvate  (cytosol)

13. S-(2-Hydroxyacyl)glutathione hydrolase (rxn01274), EC 3.1.2.6
   H2O + (R)-S-Lactoylglutathione → GSH + H+ + D-Lactate  (cytosol)

14. NTP:pyruvate O2-phosphotransferase (rxn01667), EC 2.7.1.40
   Phosphoenolpyruvate + NDP → Pyruvate + NTP  (cytosol)

15. (R)-S-Lactoylglutathione methylglyoxal-lyase (isomerizing) (rxn01834), EC 4.4.1.5
   (R)-S-Lactoylglutathione → GSH + 2-Oxopropanal  (cytosol)